Glycolysis/gluconeogenesis in Acinetobacter baumannii TYTH 1
Subsystem of AGORA2 Acinetobacter baumannii TYTH 1, a genome-scale metabolic model of Acinetobacter baumannii TYTH 1, version 2.01. It holds 23 reactions and 38 genes.

1. alcohol dehydrogenase (ethanol) (ALCD2x), EC 1.1.1.1, 1.1.1.71
   Ethanol + Nicotinamide adenine dinucleotide <-> Acetaldehyde + proton + Nicotinamide adenine dinucleotide - reduced  (cytosol)
   Genes: M3Q_RS12855 or M3Q_RS14475 or M3Q_RS00880 or M3Q_RS11275 or M3Q_RS02045 or M3Q_RS12605 or M3Q_RS16175

2. Aldehyde Dehydrogenase (Acetaldehyde, NAD) (ALDD2x), EC 1.2.1.3, 1.2.1.5
   Acetaldehyde + Water + Nicotinamide adenine dinucleotide -> Acetate + 2 proton + Nicotinamide adenine dinucleotide - reduced  (cytosol)
   Genes: M3Q_RS13385 or M3Q_RS12870 or M3Q_RS14955 or M3Q_RS11570 or M3Q_RS08755 or M3Q_RS06410 or M3Q_RS14530 or M3Q_RS03580

3. Acetyl Coenzyme A Synthetase (ACS), EC 6.2.1.1
   Acetate + ATP + Coenzyme A -> Acetyl-CoA + AMP + Diphosphate  (cytosol)
   Genes: M3Q_RS00220

4. pyruvate dehydrogenase (dihydrolipoamide) reversible (PDHbr), EC 2.3.1.12
   S-Acetyldihydrolipoamide + Coenzyme A <-> Acetyl-CoA + dihydrolipoamide  (cytosol)
   Genes: M3Q_RS00310 or M3Q_RS10575

5. pyruvate dehydrogenase (dihydrolipoamide dehydrogenase) (PDHc), EC 1.8.1.4
   dihydrolipoamide + Nicotinamide adenine dinucleotide -> proton + lipoamide + Nicotinamide adenine dinucleotide - reduced  (cytosol)
   Genes: M3Q_RS17290 or (M3Q_RS16765 or M3Q_RS16090) or M3Q_RS10580

6. Thiamin diphosphate carboxylase (THMPPC)
   Acetaldehyde + Thiamine diphosphate <-> Hydroxy ethyl Thiamin diphosphate  (cytosol)
   Genes: M3Q_RS14945

7. aldehyde dehydrogenase D glyceraldehyde NAD (ALDD8x)
   D-Glyceraldehyde + Water + Nicotinamide adenine dinucleotide -> D-glycerate + 2 proton + Nicotinamide adenine dinucleotide - reduced  (cytosol)
   Genes: M3Q_RS14530 or M3Q_RS03580 or M3Q_RS14955 or M3Q_RS12870 or M3Q_RS11570 or M3Q_RS13385 or M3Q_RS06410 or M3Q_RS08755

8. Enolase (ENO), EC 4.2.1.11
   D-Glycerate 2-phosphate <-> Water + Phosphoenolpyruvate  (cytosol)
   Genes: 1100841.3.2386_3.peg

9. Pyruvate Kinase (PYK), EC 2.7.1.40
   ADP + proton + Phosphoenolpyruvate -> ATP + Pyruvate  (cytosol)

10. L-Lactate Dehydrogenase (LDH_L), EC 1.1.1.27
   L-lactate + Nicotinamide adenine dinucleotide <-> proton + Nicotinamide adenine dinucleotide - reduced + Pyruvate  (cytosol)
   Genes: M3Q_RS01545

11. phosphoenolpyruvate synthase (PPS), EC 2.7.9.2
   ATP + Water + Pyruvate -> AMP + 2 proton + Phosphoenolpyruvate + hydrogenphosphate  (cytosol)
   Genes: M3Q_RS13190

12. Fructose-Bisphosphate Aldolase (FBA), EC 4.1.2.13
   D-Fructose 1,6-bisphosphate <-> Dihydroxyacetone phosphate + Glyceraldehyde 3-phosphate  (cytosol)
   Genes: 1100841.3.1967_5.peg

13. Triose-Phosphate Isomerase (TPI), EC 5.3.1.1
   Dihydroxyacetone phosphate <-> Glyceraldehyde 3-phosphate  (cytosol)
   Genes: 1100841.3.601_45.peg

14. Glyceraldehyde-3-Phosphate Dehydrogenase (GAPD), EC 1.2.1.12, 1.2.1.59
   Glyceraldehyde 3-phosphate + Nicotinamide adenine dinucleotide + hydrogenphosphate <-> 3-Phospho-D-glyceroyl phosphate + proton + Nicotinamide adenine dinucleotide - reduced  (cytosol)
   Genes: 1100841.3.1550_11.peg or 1100841.3.756_13.peg

15. D-Glyceraldehyde-3-phosphate:NADP+ oxidoreductase(phosphorylating) (GAPD_NADP), EC 1.2.1.13, 1.2.1.59
   Glyceraldehyde 3-phosphate + Nicotinamide adenine dinucleotide phosphate + hydrogenphosphate <-> 3-Phospho-D-glyceroyl phosphate + proton + Nicotinamide adenine dinucleotide phosphate - reduced  (cytosol)
   Genes: 1100841.3.3044_15.peg or 1100841.3.756_13.peg

16. Phosphoglycerate Kinase (PGK), EC 2.7.2.3
   3-Phospho-D-glycerate + ATP <-> 3-Phospho-D-glyceroyl phosphate + ADP  (cytosol)
   Genes: 1100841.3.1965_30.peg

17. Fructose-Bisphosphatase (FBP), EC 3.1.3.11
   D-Fructose 1,6-bisphosphate + Water -> D-Fructose 6-phosphate + hydrogenphosphate  (cytosol)
   Genes: 1100841.3.3105_8.peg

18. beta-D-Glucose 6-phosphate ketol-isomerase (G6PI3), EC 5.3.1.9
   beta-D-glucose 6-phosphate <-> D-Fructose 6-phosphate  (cytosol)
   Genes: M3Q_RS01515

19. Glucose-6-Phosphate Isomerase (PGI), EC 5.3.1.9
   D-Glucose 6-phosphate <-> D-Fructose 6-phosphate  (cytosol)
   Genes: 1100841.3.309_27.peg

20. Phosphoenolpyruvate Carboxykinase (GTP) (PEPCK), EC 4.1.1.32
   GTP + Oxaloacetate -> Carbon dioxide + GDP + Phosphoenolpyruvate  (cytosol)
   Genes: 1100841.3.3180_21.peg

21. Phosphoglycerate Mutase (PGM), EC 5.4.2.1, 5.4.2.11, 5.4.2.12
   D-Glycerate 2-phosphate <-> 3-Phospho-D-glycerate  (cytosol)
   Genes: 1100841.3.509_34.peg

22. Phosphoglucomutase (PGMT), EC 5.4.2.2, 5.4.2.5, 5.4.2.8
   D-Glucose 1-phosphate <-> D-Glucose 6-phosphate  (cytosol)
   Genes: M3Q_RS05560

23. alpha-D-Glucose 6-phosphate ketol-isomerase (G6PI), EC 5.3.1.9
   D-Glucose 6-phosphate <-> beta-D-glucose 6-phosphate  (cytosol)
   Genes: M3Q_RS01515

Genes: M3Q_RS00220, M3Q_RS12855, M3Q_RS14475, M3Q_RS00880, M3Q_RS11275, M3Q_RS02045, M3Q_RS12605, M3Q_RS16175, M3Q_RS13385, M3Q_RS12870, M3Q_RS14955, M3Q_RS11570, M3Q_RS08755, M3Q_RS06410, M3Q_RS14530, M3Q_RS03580, 1100841.3.2386_3.peg, 1100841.3.1967_5.peg, 1100841.3.3105_8.peg, M3Q_RS01515, 1100841.3.1550_11.peg, 1100841.3.756_13.peg, 1100841.3.3044_15.peg, M3Q_RS01545, M3Q_RS00310, M3Q_RS10575, M3Q_RS17290, M3Q_RS16765, M3Q_RS16090, M3Q_RS10580, 1100841.3.3180_21.peg, 1100841.3.309_27.peg, 1100841.3.1965_30.peg, 1100841.3.509_34.peg, M3Q_RS05560, M3Q_RS13190, M3Q_RS14945, 1100841.3.601_45.peg